streptorubin B biosynthesis in an organism or community that the file does not name
Subsystem of filtered-Reactions.tbl (DriesClose/Validation-PaRMMoSaHN), a genome-scale metabolic model of an organism or community that the file does not name. It holds 47 reactions and 6 genes.

1. Dodecanoyl-[acyl-carrier protein]:malonyl-CoA C-acyltransferase(decarboxylating, oxoacyl- and enoyl-reducing), EC 1.3.1.9
   H+ + NADH + (2E)-Dodecenoyl-[acp] => NAD + Dodecanoyl-ACP  (cytosol)
   Genes: KDHFCO_02875 or KDHFCO_09475

2. dodecanoyl-[acyl-carrier-protein]:malonyl-[acyl-carrier-protein] C-acyltransferase (decarboxylating), EC 2.3.1.180
   H+ + Dodecanoyl-ACP + Malonyl-acyl-carrierprotein- => CO2 + 3-oxotetradecanoyl-acp + ACP  (cytosol)
   Genes: KDHFCO_09245 or KDHFCO_09265 or KDHFCO_09475

3. acetyl-CoA:[acyl-carrier-protein] S-acetyltransferase, EC 2.3.1.180
   Acetyl-CoA + ACP <=> CoA + Acetyl-ACP  (cytosol)
   Genes: KDHFCO_09265 or KDHFCO_09475

4. Acyl-[acyl-carrier-protein]:malonyl-[acyl-carrier-protein] C-acyltransferase (decarboxylating), EC 2.3.1.180
   H+ + Malonyl-acyl-carrierprotein- + Acetyl-ACP => CO2 + Acetoacetyl-ACP + ACP  (cytosol)
   Genes: KDHFCO_09245 or KDHFCO_09265 or KDHFCO_09475

5. (3R)-3-Hydroxybutanoyl-[acyl-carrier-protein] hydro-lyase, EC 4.2.1.59, 4.2.1.58, 4.2.1.60, 4.2.1.61
   (R)-3-Hydroxybutanoyl-[acyl-carrier protein] => H2O + But-2-enoyl-[acyl-carrier protein]  (cytosol)
   Genes: KDHFCO_02870 or KDHFCO_09235

6. Butyryl-[acyl-carrier protein]:malonyl-CoA C-acyltransferase(decarboxylating, oxoacyl- and enoyl-reducing), EC 1.3.1.9
   H+ + NADH + But-2-enoyl-[acyl-carrier protein] => NAD + Butyryl-ACP  (cytosol)
   Genes: KDHFCO_02875 or KDHFCO_09475

7. butyryl-[acyl-carrier protein]:malonyl-[acyl-carrier-protein] C-acyltransferase (decarboxylating), EC 2.3.1.180
   H+ + Butyryl-ACP + Malonyl-acyl-carrierprotein- => CO2 + 3-Oxohexanoyl-[acp] + ACP  (cytosol)
   Genes: KDHFCO_09245 or KDHFCO_09265 or KDHFCO_09475

8. 3-hydroxyacyl-[acyl-carrier-protein] dehydratase (n-C4:0), EC 4.2.1.59, 4.2.1.58, 4.2.1.60, 4.2.1.61
   (R)-3-Hydroxyacyl-[acyl-carrier protein] <=> H2O + But-2-enoyl-[acyl-carrier protein]  (cytosol)
   Genes: KDHFCO_02870 or KDHFCO_09235

9. (3R)-3-Hydroxybutanoyl-[acyl-carrier-protein] hydro-lyase, EC 4.2.1.59, 4.2.1.58, 4.2.1.60, 4.2.1.61
   D-3-Hydroxyhexanoyl-[acp] <=> H2O + (2E)-Hexenoyl-[acp]  (cytosol)
   Genes: KDHFCO_02870 or KDHFCO_09235 or KDHFCO_09475

10. Hexanoyl-[acyl-carrier protein]:malonyl-CoA C-acyltransferase(decarboxylating, oxoacyl- and enoyl-reducing), EC 1.3.1.9
   H+ + NADH + (2E)-Hexenoyl-[acp] => NAD + Hexanoyl-ACP  (cytosol)
   Genes: KDHFCO_02875 or KDHFCO_09475

11. hexanoyl-[acyl-carrier protein]:malonyl-[acyl-carrier-protein] C-acyltransferase (decarboxylating), EC 2.3.1.180
   H+ + Hexanoyl-ACP + Malonyl-acyl-carrierprotein- => CO2 + 3-oxooctanoyl-acp + ACP  (cytosol)
   Genes: KDHFCO_09245 or KDHFCO_09265 or KDHFCO_09475

12. (3R)-3-Hydroxypalmitoyl-[acyl-carrier-protein] hydro-lyase, EC 4.2.1.59, 4.2.1.58, 4.2.1.60, 4.2.1.61
   R-3-hydroxypalmitoyl-acyl-carrierprotein- <=> H2O + (2E)-Hexadecenoyl-[acp]  (cytosol)
   Genes: KDHFCO_02870 or KDHFCO_09235 or KDHFCO_09475

13. Hexadecanoyl-[acyl-carrier protein]:malonyl-CoA C-acyltransferase(decarboxylating, oxoacyl- and enoyl-reducing), EC 1.3.1.9
   H+ + NADH + (2E)-Hexadecenoyl-[acp] => NAD + hexadecanoyl-acp  (cytosol)
   Genes: KDHFCO_02875 or KDHFCO_09475

14. trans hexadecenoyl-[acp] reductase, EC 1.3.1.9
   H+ + NADH + (2E)-Hexadecenoyl-[acp] => NAD + Palmitoyl-ACP  (cytosol)
   Genes: KDHFCO_02875

15. 3-oxoacyl-[acyl-carrier-protein] synthase (n-C18:0), EC 2.3.1.179, 2.3.1.41
   H+ + Malonyl-acyl-carrierprotein- + Palmitoyl-ACP => CO2 + ACP + 3-Oxooctadecanoyl-[acyl-carrier protein]  (cytosol)
   Genes: KDHFCO_09245

16. (3R)-3-Hydroxybutanoyl-[acyl-carrier-protein] hydro-lyase, EC 4.2.1.59, 4.2.1.58, 4.2.1.60, 4.2.1.61
   (R)-3-Hydroxydecanoyl-[acyl-carrier protein] <=> H2O + (2E)-Decenoyl-[acp]  (cytosol)
   Genes: KDHFCO_02870 or KDHFCO_09235 or KDHFCO_09475

17. Decanoyl-[acyl-carrier protein]:malonyl-CoA C-acyltransferase(decarboxylating, oxoacyl- and enoyl-reducing), EC 1.3.1.9
   H+ + NADH + (2E)-Decenoyl-[acp] => NAD + Decanoyl-ACP  (cytosol)
   Genes: KDHFCO_02875 or KDHFCO_09475

18. Decanoyl-[acyl-carrier protein]:malonyl-[acyl-carrier-protein] C-acyltransferase (decarboxylating), EC 2.3.1.180
   H+ + Decanoyl-ACP + Malonyl-acyl-carrierprotein- => CO2 + 3-oxododecanoyl-acp + ACP  (cytosol)
   Genes: KDHFCO_09245 or KDHFCO_09265 or KDHFCO_09475

19. (3R)-3-Hydroxybutanoyl-[acyl-carrier-protein] hydro-lyase, EC 4.2.1.59, 4.2.1.58, 4.2.1.60, 4.2.1.61
   (R)-3-Hydroxyoctanoyl-[acyl-carrier protein] => H2O + (2E)-Octenoyl-[acp]  (cytosol)
   Genes: KDHFCO_02870 or KDHFCO_09235 or KDHFCO_09475

20. Octanoyl-[acyl-carrier protein]:malonyl-CoA C-acyltransferase(decarboxylating, oxoacyl- and enoyl-reducing), EC 1.3.1.9
   H+ + NADH + (2E)-Octenoyl-[acp] => NAD + Octanoyl-ACP  (cytosol)
   Genes: KDHFCO_02875 or KDHFCO_09475

21. Octanoyl-[acyl-carrier protein]:malonyl-[acyl-carrier-protein] C-acyltransferase (decarboxylating), EC 2.3.1.180
   H+ + Octanoyl-ACP + Malonyl-acyl-carrierprotein- => CO2 + 3-oxodecanoyl-acp + ACP  (cytosol)
   Genes: KDHFCO_09245 or KDHFCO_09265 or KDHFCO_09475

22. (3R)-3-Hydroxypalmitoyl-[acyl-carrier-protein] hydro-lyase, EC 4.2.1.59, 4.2.1.58, 4.2.1.60, 4.2.1.61
   HMA <=> H2O + (2E)-Tetradecenoyl-[acp]  (cytosol)
   Genes: KDHFCO_02870 or KDHFCO_09235 or KDHFCO_09475

23. Tetradecanoyl-[acyl-carrier protein]:malonyl-CoA C-acyltransferase(decarboxylating, oxoacyl- and enoyl-reducing), EC 1.3.1.9
   H+ + NADH + (2E)-Tetradecenoyl-[acp] => NAD + Myristoyl-ACP  (cytosol)
   Genes: KDHFCO_02875 or KDHFCO_09475

24. Tetradecanoyl-[acyl-carrier protein]:malonyl-[acyl-carrier-protein] C-acyltransferase (decarboxylating), EC 2.3.1.180
   H+ + Myristoyl-ACP + Malonyl-acyl-carrierprotein- => CO2 + 3-oxohexadecanoyl-acp + ACP  (cytosol)
   Genes: KDHFCO_09245 or KDHFCO_09265 or KDHFCO_09475

25. acyl-[acyl-carrier-protein]:NAD+ oxidoreductase, EC 1.3.1.9
   H+ + NADH + trans-2,3-Dehydroacyl-[acyl-carrier protein] => NAD + Acyl-[acyl-carrier protein]  (cytosol)
   Genes: KDHFCO_02875

26. (3R)-3-Hydroxypalmitoyl-[acyl-carrier protein] hydro-lyase, EC 4.2.1.59, 4.2.1.58, 4.2.1.60, 4.2.1.61
   R-3-hydroxypalmitoyl-acyl-carrierprotein- <=> H2O + 2-Hexadecenoyl-[acyl-carrier protein]  (cytosol)
   Genes: KDHFCO_02870 or KDHFCO_09235

27. rxn07579, EC 1.3.1.9
   H+ + NADH + (2E)-Octadecenoyl-[acp] => NAD + Stearoyl-[acyl-carrier protein]  (cytosol)
   Genes: KDHFCO_02875

28. 3-hydroxyacyl-[acyl-carrier-protein] dehydratase (n-C12:1), EC 4.2.1.59, 4.2.1.58, 4.2.1.60, 4.2.1.61
   (R)-3-hydroxy-cis-dodec-5-enoyl-[acyl-carrier protein] => H2O + trans-3-cis-5-dodecenoyl-[acyl-carrier protein]  (cytosol)
   Genes: KDHFCO_02870 or KDHFCO_09235

29. enoyl-[acyl-carrier-protein] reductase (NADH) (n-C12:1), EC 1.3.1.9
   H+ + NADH + trans-3-cis-5-dodecenoyl-[acyl-carrier protein] <=> NAD + cis-dodec-5-enoyl-[acyl-carrier protein]  (cytosol)
   Genes: KDHFCO_02875

30. 3-oxoacyl-[acyl-carrier-protein] synthase (n-C14:1), EC 2.3.1.179, 2.3.1.41
   H+ + Malonyl-acyl-carrierprotein- + cis-dodec-5-enoyl-[acyl-carrier protein] => CO2 + ACP + 3-oxo-cis-myristol-7-eoyl-[acyl-carrier protein]  (cytosol)
   Genes: KDHFCO_09245

31. 3-hydroxyacyl-[acyl-carrier-protein] dehydratase (n-C14:1), EC 4.2.1.59, 4.2.1.58, 4.2.1.60, 4.2.1.61
   (R)-3-hydroxy-cis-myristol-7-eoyl-[acyl-carrier protein] => H2O + trans-3-cis-7-myristoleoyl-[acyl-carrier protein]  (cytosol)
   Genes: KDHFCO_02870 or KDHFCO_09235

32. enoyl-[acyl-carrier-protein] reductase (NADH) (n-C14:1), EC 1.3.1.9
   H+ + NADH + trans-3-cis-7-myristoleoyl-[acyl-carrier protein] <=> NAD + Tetradecenoyl-ACP  (cytosol)
   Genes: KDHFCO_02875

33. 3-oxoacyl-[acyl-carrier-protein] synthase (n-C16:1), EC 2.3.1.179, 2.3.1.41
   H+ + Malonyl-acyl-carrierprotein- + Tetradecenoyl-ACP => CO2 + ACP + 3-oxo-cis-palm-9-eoyl-[acyl-carrier protein]  (cytosol)
   Genes: KDHFCO_09245

34. 3-hydroxyacyl-[acyl-carrier-protein] dehydratase (n-C16:1), EC 4.2.1.59, 4.2.1.58, 4.2.1.60, 4.2.1.61
   (R)-3-hydroxy-cis-palm-9-eoyl-[acyl-carrier protein] => H2O + trans-3-cis-9-palmitoleoyl-[acyl-carrier protein]  (cytosol)
   Genes: KDHFCO_02870 or KDHFCO_09235

35. enoyl-[acyl-carrier-protein] reductase (NADH) (n-C16:1), EC 1.3.1.9
   H+ + NADH + trans-3-cis-9-palmitoleoyl-[acyl-carrier protein] <=> NAD + Hexadecenoyl-ACP  (cytosol)
   Genes: KDHFCO_02875

36. 3-oxoacyl-[acyl-carrier-protein] synthase (n-C18:1), EC 2.3.1.179, 2.3.1.41
   H+ + Malonyl-acyl-carrierprotein- + Hexadecenoyl-ACP => CO2 + ACP + 3-oxo-cis-vacc-11-enoyl-[acyl-carrier protein]  (cytosol)
   Genes: KDHFCO_09245

37. 3-hydroxyacyl-[acyl-carrier-protein] dehydratase (n-C18:0), EC 4.2.1.59, 4.2.1.58, 4.2.1.60, 4.2.1.61
   R-3-Hydroxyoctadecanoyl-acyl-carrierprotein- => H2O + trans-octadec-2-enoyl-[acyl-carrier protein]  (cytosol)
   Genes: KDHFCO_02870 or KDHFCO_09235

38. 3-hydroxyacyl-[acyl-carrier-protein] dehydratase (n-C18:1), EC 4.2.1.59, 4.2.1.58, 4.2.1.60, 4.2.1.61
   (R)-3-hydroxy-cis-vacc-11-enoyl-[acyl-carrier protein] => H2O + trans-3-cis-11-vacceoyl-[acyl-carrier protein]  (cytosol)
   Genes: KDHFCO_02870 or KDHFCO_09235

39. enoyl-[acyl-carrier-protein] reductase (NADH) (n-C18:1), EC 1.3.1.9
   H+ + NADH + trans-3-cis-11-vacceoyl-[acyl-carrier protein] <=> NAD + Octadecenoyl-ACP  (cytosol)
   Genes: KDHFCO_02875

40. 3-oxoacyl-[acyl-carrier-protein] synthase (n-C12:1), EC 2.3.1.179, 2.3.1.41
   H+ + Malonyl-acyl-carrierprotein- + cis-dec-3-enoyl-[acyl-carrier protein] => CO2 + ACP + 3-oxo-cis-dodec-5-enoyl-[acyl-carrier protein]  (cytosol)
   Genes: KDHFCO_09245

41. beta-ketoacyl-ACP synthase (2), EC 2.3.1.180
   H+ + Acetyl-CoA + Malonyl-acyl-carrierprotein- => CO2 + CoA + Acetoacetyl-ACP  (cytosol)
   Genes: KDHFCO_09265

42. b-ketoacyl synthetase (Iso-C14:0), EC 2.3.1.179, 2.3.1.41
   12 H+ + 8 NADPH + 4 Malonyl-acyl-carrierprotein- + Iso-C6:0 ACP => 4 H2O + 4 CO2 + 8 NADP + 4 ACP + Iso-C14:0 ACP  (cytosol)
   Genes: KDHFCO_09245

43. b-ketoacyl synthetase (Iso-C15:0), EC 2.3.1.179, 2.3.1.41
   12 H+ + 8 NADPH + 4 Malonyl-acyl-carrierprotein- + Iso-C7:0 ACP => 4 H2O + 4 CO2 + 8 NADP + 4 ACP + iso-C15:0 ACP  (cytosol)
   Genes: KDHFCO_09245

44. b-ketoacyl synthetase (C15:0), EC 2.3.1.179, 2.3.1.41
   15 H+ + 10 NADPH + 5 Malonyl-acyl-carrierprotein- + Fatty Acid (n-C5:0 ACP) => 5 H2O + 5 CO2 + 10 NADP + 5 ACP + pentadecanoyl-ACP (n-C15:0ACP)  (cytosol)
   Genes: KDHFCO_09245

45. b-ketoacyl synthetase (Iso-C16:0), EC 2.3.1.179, 2.3.1.41
   15 H+ + 10 NADPH + 5 Malonyl-acyl-carrierprotein- + Iso-C6:0 ACP => 5 H2O + 5 CO2 + 10 NADP + 5 ACP + Iso-C16:0 ACP  (cytosol)
   Genes: KDHFCO_09245

46. b-ketoacyl synthetase (C17:0), EC 2.3.1.179, 2.3.1.41
   18 H+ + 12 NADPH + 6 Malonyl-acyl-carrierprotein- + Fatty Acid (n-C5:0 ACP) => 6 H2O + 6 CO2 + 12 NADP + 6 ACP + heptadecanoyl-ACP (n-C17:0ACP)  (cytosol)
   Genes: KDHFCO_09245

47. MALONYL-ACPDECARBOX-RXN, EC 2.3.1.179, 2.3.1.41
   H+ + Malonyl-acyl-carrierprotein- => CO2 + Acetyl-ACP  (cytosol)
   Genes: KDHFCO_09245